One subsystem of SRR9275104.asm1 (Gibbons-Lab/2021_microbiome_course_data), a genome-scale metabolic model of an organism or community that the file does not name: 172 reactions and 117 genes (part 2 of 2).
The model file names no subsystems; reactions are grouped by the subsystem or pathway that their identifiers have in BiGG, VMH, KEGG or MetaCyc, so a group may be only a fragment of its pathway.

86. D-Malate transport (transport mechanism unknown - evidence from biolog data)
   D-Malate [extracellular space] <-> D-Malate [cytosol]

87. Mannobiose transport via ABC transporter
   ATP [cytosol] + H2O [cytosol] + Mannobiose (beta-1,4) [extracellular space] -> ADP [cytosol] + H+ [cytosol] + Mannobiose (beta-1,4) [cytosol] + Phosphate [cytosol]
   Genes: k141_46_151
   MetaNetX MNXR101393

88. Mannotriose transport via ABC transporter
   ATP [cytosol] + H2O [cytosol] + Mannotriose (beta-1,4) [extracellular space] -> ADP [cytosol] + H+ [cytosol] + Mannotriose (beta-1,4) [cytosol] + Phosphate [cytosol]
   Genes: k141_46_151
   MetaNetX MNXR101398

89. Mannotetraose transport via ABC transporter
   ATP [cytosol] + H2O [cytosol] + Mannotetraose [extracellular space] -> ADP [cytosol] + H+ [cytosol] + Mannotetraose [cytosol] + Phosphate [cytosol]
   Genes: k141_46_151
   MetaNetX MNXR101399

90. D-mannose transport via PEP:Pyr PTS
   D-Mannose [extracellular space] + Phosphoenolpyruvate [cytosol] -> D-Mannose 6-phosphate [cytosol] + Pyruvate [cytosol]
   Genes: k141_50_220 or (k141_50_21 and k141_50_220)
   MetaNetX MNXR101401

91. Melibiose transport via ABC system (import)
   ATP [cytosol] + H2O [cytosol] + Melibiose [extracellular space] -> ADP [cytosol] + H+ [cytosol] + Melibiose [cytosol] + Phosphate [cytosol]
   Genes: k141_36_49 and k141_36_50
   MetaNetX MNXR138586

92. D-methionine transport via ABC system
   ATP [cytosol] + H2O [cytosol] + D-Methionine [extracellular space] -> ADP [cytosol] + H+ [cytosol] + D-Methionine [cytosol] + Phosphate [cytosol]
   Genes: (k141_30_116 and k141_30_88 and k141_30_89) or (k141_46_218 and k141_46_219 and k141_46_220)
   Rhea 29767, 29768; MetaNetX MNXR101472

93. L-Methionine S-oxide transport via ABC system
   ATP [cytosol] + H2O [cytosol] + L-Methionine Sulfoxide [extracellular space] -> ADP [cytosol] + H+ [cytosol] + L-Methionine Sulfoxide [cytosol] + Phosphate [cytosol]
   Genes: k141_46_218 and k141_46_220

94. L-Methionine R-oxide transport via ABC system
   ATP [cytosol] + H2O [cytosol] + L-methionine-R-sulfoxide [extracellular space] -> ADP [cytosol] + H+ [cytosol] + L-methionine-R-sulfoxide [cytosol] + Phosphate [cytosol]
   Genes: k141_46_218 and k141_46_220

95. L methionine R oxide transport via ABC system
   ATP [cytosol] + H2O [cytosol] + L methionine R oxide [extracellular space] -> ADP [cytosol] + H+ [cytosol] + L methionine R oxide [cytosol] + Phosphate [cytosol]
   Genes: (k141_30_116 and k141_30_88 and k141_30_89) or (k141_46_218 and k141_46_219 and k141_46_220)
   MetaNetX MNXR101487

96. L methionine S oxide transport via ABC system
   ATP [cytosol] + H2O [cytosol] + L Methionine S oxide [extracellular space] -> ADP [cytosol] + H+ [cytosol] + L Methionine S oxide [cytosol] + Phosphate [cytosol]
   Genes: (k141_30_116 and k141_30_88 and k141_30_89) or (k141_46_218 and k141_46_219 and k141_46_220)
   MetaNetX MNXR101482

97. L-methionine transport via ABC system
   ATP [cytosol] + H2O [cytosol] + L-Methionine [extracellular space] -> ADP [cytosol] + H+ [cytosol] + L-Methionine [cytosol] + Phosphate [cytosol]
   Genes: k141_30_191 or k141_30_192 or k141_30_89 or k141_46_218 or k141_56_120 or (k141_46_218 and k141_46_220) or (k141_30_116 and k141_30_88 and k141_30_89) or (k141_46_218 and k141_46_219 and k141_46_220)
   Rhea 29779, 29780; MetaNetX MNXR101489

98. D-Mannitol 1-phosphate transport (transport mechanism unknown - evidence from biolog data)
   D-Mannitol 1-phosphate [extracellular space] <-> D-Mannitol 1-phosphate [cytosol]

99. Mannitol transport via PEP:Pyr PTS
   D-Mannitol [extracellular space] + Phosphoenolpyruvate [cytosol] -> D-Mannitol 1-phosphate [cytosol] + Pyruvate [cytosol]
   Genes: k141_50_220
   MetaNetX MNXR101677

100. Methanesulfonate transport via ABC system
   ATP [cytosol] + H2O [cytosol] + Methanesulfonate [extracellular space] -> ADP [cytosol] + H+ [cytosol] + Methanesulfonate [cytosol] + Phosphate [cytosol]
   Genes: k141_30_19
   MetaNetX MNXR101741

101. Sodium proton antiporter (H:NA is 2)
   2 H+ [extracellular space] + Sodium [cytosol] -> 2 H+ [cytosol] + Sodium [extracellular space]
   Genes: k141_26_36
   Rhea 29251, 29252; MetaNetX MNXR101915

102. L phenylalanine reversible transport via proton symport
   H+ [extracellular space] + L-Phenylalanine [extracellular space] -> H+ [cytosol] + L-Phenylalanine [cytosol]
   Genes: k141_0_122 or (k141_0_109 and k141_50_89)
   Rhea 28923, 28924; MetaNetX MNXR102635

103. Phosphate transport via ABC system, EC 3.6.3.27
   ATP [cytosol] + H2O [cytosol] + Phosphate [extracellular space] -> ADP [cytosol] + H+ [cytosol] + 2 Phosphate [cytosol]
   Genes: k141_50_105 or k141_50_106 or k141_50_107 or (k141_50_105 and k141_50_106) or (k141_50_105 and k141_50_107) or (k141_50_105 and k141_50_106 and k141_50_107) or (k141_50_105 and k141_50_106 and k141_50_108) or (k141_50_105 and k141_50_106 and k141_50_107 and k141_50_108)
   Rhea 24440, 24441; MetaNetX MNXR102870

104. Propanoyl phosphate transport (transport mechanism unknown - evidence from biolog data)
   Propanoyl phosphate [extracellular space] <-> Propanoyl phosphate [cytosol]

105. Diphosphate transport in via ABC system
   ATP [cytosol] + H2O [cytosol] + Diphosphate [extracellular space] -> ADP [cytosol] + H+ [cytosol] + Phosphate [cytosol] + Diphosphate [cytosol]
   Genes: k141_50_105
   MetaNetX MNXR103111

106. Tripeptide Opp3 transport
   ATP [cytosol] + H2O [cytosol] + Proline-histidine-glutamine tripeptide [extracellular space] -> ADP [cytosol] + H+ [cytosol] + Phosphate [cytosol] + Proline-histidine-glutamine tripeptide [cytosol]
   Genes: k141_30_99 and k141_46_152 and k141_46_154

107. L-proline transport via ABC system
   ATP [cytosol] + H2O [cytosol] + L-Proline [extracellular space] -> ADP [cytosol] + H+ [cytosol] + Phosphate [cytosol] + L-Proline [cytosol]
   Genes: k141_30_191 or k141_30_192 or k141_30_89 or k141_46_218 or k141_54_129 or k141_56_120 or (k141_46_218 and k141_46_219)
   Rhea 29815, 29816; MetaNetX MNXR103210

108. Putrescine transport via ABC system, EC 3.6.3.31
   ATP [cytosol] + H2O [cytosol] + Putrescine [extracellular space] -> ADP [cytosol] + H+ [cytosol] + Phosphate [cytosol] + Putrescine [cytosol]
   Genes: k141_30_214 or k141_30_81 or k141_37_19 or k141_50_196 or (k141_30_31 and k141_54_106)
   Rhea 29995, 29996; MetaNetX MNXR103338

109. Agmatine/putrescine antiporter (periplasm)
   Agmatine [periplasm] + Putrescine [cytosol] <-> Agmatine [cytosol] + Putrescine [periplasm]
   Genes: k141_0_109
   MetaNetX MNXR95553

110. Riboflavin transport in via proton symport
   H+ [extracellular space] + Riboflavin C17H20N4O6 [extracellular space] -> H+ [cytosol] + Riboflavin C17H20N4O6 [cytosol]
   Genes: k141_30_214 and k141_54_185
   MetaNetX MNXR104030

111. L-Rhamnose transport (transport mechanism unknown - evidence from biolog data)
   L-Rhamnose [extracellular space] <-> L-Rhamnose [cytosol]

112. L-rhamnose transport (ATP-dependent)
   ATP [cytosol] + H2O [cytosol] + L-Rhamnose [extracellular space] -> ADP [cytosol] + H+ [cytosol] + Phosphate [cytosol] + L-Rhamnose [cytosol]
   Genes: k141_46_118 and k141_46_121 and k141_46_153 and k141_46_154
   MetaNetX MNXR104040

113. Salicin transport via PEP:Pyr PTS
   Phosphoenolpyruvate [cytosol] + Salicin [extracellular space] -> Pyruvate [cytosol] + Salicin 6-phosphate [cytosol]
   Genes: k141_50_220 or (k141_50_21 and k141_50_220)
   MetaNetX MNXR104266

114. Tripeptide transport
   ATP [cytosol] + H2O [cytosol] + Serine-glutamine-glycine tripeptide [extracellular space] -> ADP [cytosol] + H+ [cytosol] + Phosphate [cytosol] + Serine-glutamine-glycine tripeptide [cytosol]
   Genes: k141_30_99 and k141_46_152 and k141_46_154

115. L-serine transport via ABC system (periplasm)
   ATP [cytosol] + H2O [cytosol] + L-Serine [periplasm] -> ADP [cytosol] + H+ [cytosol] + Phosphate [cytosol] + L-Serine [cytosol]
   Genes: k141_0_78 and k141_0_79 and k141_0_80 and k141_0_81 and k141_30_58
   MetaNetX MNXR104351

116. L serine reversible transport via proton symport
   H+ [extracellular space] + L-Serine [extracellular space] -> H+ [cytosol] + L-Serine [cytosol]
   Genes: k141_0_109 or k141_0_122
   Rhea 28887, 28888; MetaNetX MNXR104352

117. SKMt2
   H+ [extracellular space] + Shikimate [extracellular space] -> H+ [cytosol] + Shikimate [cytosol]
   Genes: k141_0_92
   Rhea 28971, 28972; MetaNetX MNXR104393

118. Siderophore Mediated Iron Acquisition: Staphyloferrin A transport via ABC
   ATP [cytosol] + H2O [cytosol] + Iron bound extracellular staphyloferrin B [extracellular space] -> ADP [cytosol] + Fe2+ [cytosol] + H+ [cytosol] + Phosphate [cytosol] + Staphyloferrin B [cytosol]
   Genes: k141_46_172

119. STFRNBt
   Staphyloferrin B [cytosol] -> Staphyloferrin B [extracellular space]

120. Siderophore Mediated Iron Acquisition: Staphyloferrin B transport via ABC
   ATP [cytosol] + H2O [cytosol] + Iron bound extracellular staphyloferrin A [extracellular space] -> ADP [cytosol] + Fe2+ [cytosol] + H+ [cytosol] + Phosphate [cytosol] + Staphyloferrin A [cytosol]
   Genes: k141_46_172

121. Siderophore Mediated Iron Acquisition: Staphyloferrin A export
   ATP [cytosol] + H2O [cytosol] + Staphyloferrin A [cytosol] -> ADP [cytosol] + H+ [cytosol] + Phosphate [cytosol] + Staphyloferrin A [extracellular space]
   Genes: k141_46_172

122. Spermidine transport via ABC system, EC 3.6.3.31
   ATP [cytosol] + H2O [cytosol] + Spermidine [extracellular space] -> ADP [cytosol] + H+ [cytosol] + Phosphate [cytosol] + Spermidine [cytosol]
   Genes: k141_30_214 or k141_30_81 or k141_37_19 or (k141_30_31 and k141_54_106)
   Rhea 29999, 30000; MetaNetX MNXR104494

123. Sucrose ABC transporter (periplasm)
   ATP [cytosol] + H2O [cytosol] + Sucrose [periplasm] -> ADP [cytosol] + H+ [cytosol] + Phosphate [cytosol] + Sucrose [cytosol]
   Genes: k141_36_36 and k141_37_4 and k141_50_232
   MetaNetX MNXR104639

124. Sucrose transport via PEP:Pyr PTS
   Phosphoenolpyruvate [cytosol] + Sucrose [extracellular space] -> Pyruvate [cytosol] + Sucrose 6-phosphate [cytosol]
   Genes: k141_50_21 or k141_50_220 or (k141_50_21 and k141_50_220)
   MetaNetX MNXR104643

125. Sulfate transport via ABC system, EC 3.6.3.25
   ATP [cytosol] + H2O [cytosol] + Sulfate [extracellular space] -> ADP [cytosol] + H+ [cytosol] + Phosphate [cytosol] + Sulfate [cytosol]
   Genes: k141_46_149 or k141_46_90 or k141_50_196
   Rhea 10192, 10193; MetaNetX MNXR104655

126. Sulfur diffusion
   Sulfur [extracellular space] <-> Sulfur [cytosol]
   Genes: none (spontaneous)
   MetaNetX MNXR138845

127. L-tartrate transport (transport mechanism unknown - evidence from biolog data)
   L-tartrate [extracellular space] <-> L-tartrate [cytosol]

128. Taurine transport via ABC system, EC 3.6.3.36
   ATP [cytosol] + H2O [cytosol] + Taurine [extracellular space] -> ADP [cytosol] + H+ [cytosol] + Phosphate [cytosol] + Taurine [cytosol]
   Genes: k141_23_31 or k141_30_19 or k141_54_48
   Rhea 14613, 14614; MetaNetX MNXR104732

129. Thiamine transport via ABC system
   ATP [cytosol] + H2O [cytosol] + Thiamin [extracellular space] -> ADP [cytosol] + H+ [cytosol] + Phosphate [cytosol] + Thiamin [cytosol]
   Genes: k141_54_172
   MetaNetX MNXR138862

130. L threonine reversible transport via proton symport
   H+ [extracellular space] + L-Threonine [extracellular space] -> H+ [cytosol] + L-Threonine [cytosol]
   Genes: k141_0_122
   Rhea 28883, 28884; MetaNetX MNXR104850

131. Trehalose  transport via ABC system
   ATP [cytosol] + H2O [cytosol] + Trehalose [extracellular space] -> ADP [cytosol] + H+ [cytosol] + Phosphate [cytosol] + Trehalose [cytosol]
   Genes: k141_36_49 or (k141_19_15 and k141_37_4)
   MetaNetX MNXR104930

132. Trehalose transport via PEP:Pyr PTS, EC 2.7.1.69
   Phosphoenolpyruvate [cytosol] + Trehalose [extracellular space] -> Pyruvate [cytosol] + Alpha,alpha'-Trehalose 6-phosphate [cytosol]
   Genes: k141_50_220
   MetaNetX MNXR104931

133. L tryptophan reversible transport via proton symport
   H+ [extracellular space] + L-Tryptophan [extracellular space] -> H+ [cytosol] + L-Tryptophan [cytosol]
   Genes: k141_0_109 or k141_0_122
   Rhea 28879, 28880; MetaNetX MNXR104950

134. Thiosulfate transport via ABC system, EC 3.6.3.25
   ATP [cytosol] + H2O [cytosol] + Thiosulfate [extracellular space] -> ADP [cytosol] + H+ [cytosol] + Phosphate [cytosol] + Thiosulfate [cytosol]
   Genes: k141_46_149
   Rhea 29871, 29872; MetaNetX MNXR104964

135. L tyrosine reversible transport via proton symport
   H+ [extracellular space] + L-Tyrosine [extracellular space] -> H+ [cytosol] + L-Tyrosine [cytosol]
   Genes: k141_0_109 or k141_0_122
   Rhea 28875, 28876; MetaNetX MNXR105003

136. Urate permease
   H+ [extracellular space] + Urate [extracellular space] -> H+ [cytosol] + Urate [cytosol]
   Genes: k141_56_37
   MetaNetX MNXR105146

137. Uracil transport in via proton symport
   H+ [extracellular space] + Uracil [extracellular space] -> H+ [cytosol] + Uracil [cytosol]
   Genes: k141_23_35 or k141_54_158 or k141_54_74
   Rhea 29239, 29240; MetaNetX MNXR105148

138. L-valine transport via ABC system
   ATP [cytosol] + H2O [cytosol] + L-Valine [extracellular space] -> ADP [cytosol] + H+ [cytosol] + Phosphate [cytosol] + L-Valine [cytosol]
   Genes: k141_30_191 or k141_30_192 or k141_30_89 or k141_56_120 or (k141_30_58 and k141_30_59 and k141_30_60 and k141_30_61 and k141_30_62)
   Rhea 29803, 29804; MetaNetX MNXR105187

139. L valine reversible transport via proton symport
   H+ [extracellular space] + L-Valine [extracellular space] -> H+ [cytosol] + L-Valine [cytosol]
   Genes: k141_30_107 or (k141_23_16 and k141_23_17)
   MetaNetX MNXR105188

140. Xanthine transport in via proton symport
   H+ [extracellular space] + Xanthine [extracellular space] -> H+ [cytosol] + Xanthine [cytosol]
   Genes: k141_56_37
   Rhea 29663, 29664; MetaNetX MNXR105227

141. Xylotriose ABC transport
   ATP [cytosol] + H2O [cytosol] + Xylotriose [extracellular space] -> ADP [cytosol] + H+ [cytosol] + Phosphate [cytosol] + Xylotriose [cytosol]
   Genes: k141_56_42
   MetaNetX MNXR105250

142. Oligo-xylan ABC transport
   ATP [cytosol] + H2O [cytosol] + Xylan (4 backbone units, 1 glcur side chain) [extracellular space] -> ADP [cytosol] + H+ [cytosol] + Phosphate [cytosol] + Xylan (4 backbone units, 1 glcur side chain) [cytosol]
   Genes: k141_56_42 or (k141_46_121 and k141_46_153 and k141_46_154)
   MetaNetX MNXR105251

143. Xylobiose ABC transport
   ATP [cytosol] + H2O [cytosol] + Xylobiose [extracellular space] -> ADP [cytosol] + H+ [cytosol] + Phosphate [cytosol] + Xylobiose [cytosol]
   Genes: k141_56_42
   MetaNetX MNXR105252

144. D-xylose transport via ABC system
   ATP [cytosol] + H2O [cytosol] + D-Xylose [extracellular space] -> ADP [cytosol] + H+ [cytosol] + Phosphate [cytosol] + D-Xylose [cytosol]
   Genes: k141_56_42 or (k141_0_78 and k141_54_172) or (k141_46_121 and k141_46_153 and k141_46_154)
   Rhea 29899, 29900; MetaNetX MNXR105268

145. D-xylose transport in via proton symport
   H+ [extracellular space] + D-Xylose [extracellular space] -> H+ [cytosol] + D-Xylose [cytosol]
   Genes: k141_36_17 or k141_37_19
   Rhea 28959, 28960; MetaNetX MNXR105271

146. Facilitated diffusion
   Folate [extracellular space] -> Folate [cytosol]
   Genes: k141_30_214 and k141_54_185
   MetaNetX MNXR105408

147. Acetoin transport via ABC system
   R Acetoin [extracellular space] + ATP [cytosol] + H2O [cytosol] -> R Acetoin [cytosol] + ADP [cytosol] + H+ [cytosol] + Phosphate [cytosol]
   Genes: k141_30_217 or (k141_30_123 and k141_30_125 and k141_54_129)
   MetaNetX MNXR95424

148. Acetoin efflux  via ABC system
   R Acetoin [cytosol] + ATP [cytosol] + H2O [cytosol] -> R Acetoin [extracellular space] + ADP [cytosol] + H+ [cytosol] + Phosphate [cytosol]
   Genes: k141_30_123 and k141_30_125 and k141_54_129
   MetaNetX MNXR95425

149. Cadminum transport out via antiport
   Cadmium [cytosol] + H+ [extracellular space] + Potassium [extracellular space] -> Cadmium [extracellular space] + H+ [cytosol] + Potassium [cytosol]
   Genes: k141_46_97
   MetaNetX MNXR96498

150. Potassium transport via uniport (facilitated diffusion)
   Potassium [extracellular space] <-> Potassium [cytosol]
   Genes: k141_54_135
   Rhea 29463, 29464; MetaNetX MNXR100950

151. Ammonium transport out via K+ antiport
   Potassium [cytosol] + Ammonium [extracellular space] -> Potassium [extracellular space] + Ammonium [cytosol]
   Genes: k141_26_35
   MetaNetX MNXR101952

152. Potassium ABC transporter, EC 3.6.3.10, 3.6.3.12
   ATP [cytosol] + H2O [cytosol] + Potassium [extracellular space] -> ADP [cytosol] + H+ [cytosol] + Potassium [cytosol] + Phosphate [cytosol]
   Genes: k141_0_63
   Rhea 16777, 16778; MetaNetX MNXR100657

153. Zinc transport out via antiport
   H+ [extracellular space] + Potassium [extracellular space] + Zinc [cytosol] -> H+ [cytosol] + Potassium [cytosol] + Zinc [extracellular space]
   Genes: k141_46_97
   MetaNetX MNXR105279

154. Zinc transport via ABC system, EC 3.6.3.5
   ATP [cytosol] + H2O [cytosol] + Zinc [extracellular space] -> ADP [cytosol] + H+ [cytosol] + Phosphate [cytosol] + Zinc [cytosol]
   Genes: k141_0_63 or k141_46_90 or k141_56_102 or k141_56_15 or k141_56_16 or (k141_56_16 and k141_56_17) or (k141_30_96 and k141_30_97 and k141_30_99)
   Rhea 29795, 29796; MetaNetX MNXR105281

155. Choline transport via ABC system
   ATP [cytosol] + Choline [extracellular space] + H2O [cytosol] -> ADP [cytosol] + Choline [cytosol] + H+ [cytosol] + Phosphate [cytosol]
   Genes: k141_46_172 or k141_54_157 or (k141_29_11 and k141_54_129)
   Rhea 38715, 38716; MetaNetX MNXR96691

156. T00114b
   ATP [cytosol] + Choline [cytosol] + H2O [cytosol] -> ADP [cytosol] + Choline [extracellular space] + H+ [cytosol] + Phosphate [cytosol]

157. Cobalt (Co+2) transport via diffusion (extracellular to cytoplasm)
   Co2+ [cytosol] <-> Co2+ [extracellular space]
   Genes: k141_54_63
   Rhea 28578, 28579; MetaNetX MNXR96821

158. Cobalt transport via ABC system
   ATP [cytosol] + Co2+ [extracellular space] + H2O [cytosol] -> ADP [cytosol] + Co2+ [cytosol] + H+ [cytosol] + Phosphate [cytosol]
   Genes: k141_30_214 or k141_54_185 or k141_56_87 or (k141_30_96 and k141_30_97 and k141_30_99)
   Rhea 32779, 32780; MetaNetX MNXR96862

159. Copper transport via ABC system, EC 3.6.3.4
   ATP [cytosol] + Copper [extracellular space] + H2O [cytosol] -> ADP [cytosol] + Copper [cytosol] + H+ [cytosol] + Phosphate [cytosol]
   Genes: k141_18_16
   Rhea 10376, 10377; MetaNetX MNXR96952

160. Copper export via ATPase, EC 3.6.3.4
   ATP [cytosol] + Copper [cytosol] + H2O [cytosol] -> ADP [cytosol] + Copper [extracellular space] + H+ [cytosol] + Phosphate [cytosol]
   Genes: k141_18_16
   Rhea 10376, 10377; MetaNetX MNXR96950

161. Magnesium transport via ABC system, EC 3.6.3.2
   ATP [cytosol] + H2O [cytosol] + Magnesium [extracellular space] -> ADP [cytosol] + H+ [cytosol] + Magnesium [cytosol] + Phosphate [cytosol]
   Genes: k141_54_63
   Rhea 10260, 10261; MetaNetX MNXR101505

162. Magnesium transport in/out via permease (no H+)
   Magnesium [cytosol] <-> Magnesium [extracellular space]
   Genes: k141_54_63
   Rhea 29827, 29828; MetaNetX MNXR101507

163. Manganese transport via ABC system, EC 3.6.3.35
   ATP [cytosol] + H2O [cytosol] + Manganese [extracellular space] -> ADP [cytosol] + H+ [cytosol] + Manganese [cytosol] + Phosphate [cytosol]
   Genes: k141_46_90 or k141_54_35 or (k141_56_15 and k141_56_16) or (k141_56_16 and k141_56_17)
   Rhea 17365, 17366; MetaNetX MNXR101680

164. T0034b, EC 3.6.3.35
   ATP [cytosol] + H2O [cytosol] + Manganese [cytosol] -> ADP [cytosol] + H+ [cytosol] + Manganese [extracellular space] + Phosphate [cytosol]
   Genes: k141_56_15

165. Manganese transport in via proton symport
   H+ [extracellular space] + Manganese [extracellular space] -> H+ [cytosol] + Manganese [cytosol]
   Genes: k141_29_98
   Rhea 29007, 29008; MetaNetX MNXR101681

166. Mn2t
   2 H+ [extracellular space] + Manganese [cytosol] -> 2 H+ [cytosol] + Manganese [extracellular space]
   Genes: k141_29_98

167. Molybdate transport via ABC system, EC 3.6.3.29
   ATP [cytosol] + H2O [cytosol] + Molybdate [extracellular space] -> ADP [cytosol] + H+ [cytosol] + Molybdate [cytosol] + Phosphate [cytosol]
   Genes: k141_30_31 and k141_54_172
   Rhea 22020, 22021; MetaNetX MNXR101689

168. T06232b, EC 3.6.3.29
   ATP [cytosol] + H2O [cytosol] + Molybdate [cytosol] -> ADP [cytosol] + H+ [cytosol] + Molybdate [extracellular space] + Phosphate [cytosol]
   Genes: k141_30_31 and k141_54_172

169. Nickel transport via ABC system, EC 3.6.3.24
   ATP [cytosol] + H2O [cytosol] + Nickel [extracellular space] -> ADP [cytosol] + H+ [cytosol] + Nickel [cytosol] + Phosphate [cytosol]
   Genes: k141_46_119 or k141_46_219 or (k141_46_119 and k141_46_153) or (k141_30_96 and k141_30_97 and k141_30_99)
   Rhea 15557, 15558; MetaNetX MNXR101959

170. Nickel transport in/out via permease(noH+)
   Nickel [cytosol] <-> Nickel [extracellular space]
   Rhea 29831, 29832; MetaNetX MNXR101958

171. D-ribose transport via ABC system, EC 3.6.3.17
   ATP [cytosol] + H2O [cytosol] + D-Ribose [extracellular space] -> ADP [cytosol] + H+ [cytosol] + Phosphate [cytosol] + D-Ribose [cytosol]
   Genes: k141_29_11 or k141_37_18 or k141_56_59 or k141_56_87 or (k141_19_15 and k141_37_4) or (k141_30_40 and k141_30_42 and k141_37_4 and k141_50_233)
   Rhea 29903, 29904; MetaNetX MNXR104034

172. D ribose transport out via ABC system
   ATP [cytosol] + H2O [cytosol] + D-Ribose [cytosol] -> ADP [cytosol] + H+ [cytosol] + Phosphate [cytosol] + D-Ribose [extracellular space]
   Genes: k141_56_87
   Rhea 29903, 29904; MetaNetX MNXR104035

Subsystem: Transport